# Biosynthesis of secondary metabolites - Fulvivirga maritima (part 3 of 3)
KEGG pathway fmm01110
Organism: Fulvivirga maritima (Prokaryotes > Bacteria > Bacteroidota > Fulvivirga)
Genes are placed on KEGG's reference pathway by orthology. The organism may not use every step.

[Further reactions]
Phosphatidylcholine <=> 1,2-Diacyl-sn-glycerol. Phosphatidylcholine + H2O <=> 1,2-Diacyl-sn-glycerol + Choline phosphate (R01312, EC 3.1.4.3). Catalysed by phospholipase C: LVD15_17335.
Phosphatidylethanolamine <=> 1,2-Diacyl-sn-glycerol. Phosphatidylethanolamine + H2O <=> 1,2-Diacyl-sn-glycerol + Ethanolamine phosphate (R02052, EC 3.1.4.3). Catalysed by phospholipase C: LVD15_17335.
ADP <=> ATP. ATP + NDP <=> ADP + Nucleoside triphosphate (R00331, EC 2.7.4.6). Catalysed by nucleoside-diphosphate kinase: LVD15_09900.
L-Ornithine <=> L-Glutamate 5-semialdehyde. L-Ornithine + 2-Oxoglutarate <=> L-Glutamate 5-semialdehyde + L-Glutamate (R00667, EC 2.6.1.13). Catalysed by ornithine--oxo-acid transaminase: rocD (LVD15_09315).
L-Glutamate 5-semialdehyde <=> L-Glutamyl 5-phosphate. L-Glutamate 5-semialdehyde + Orthophosphate + NADP+ <=> L-Glutamyl 5-phosphate + NADPH + H+ (R03313, EC 1.2.1.41). Catalysed by glutamate-5-semialdehyde dehydrogenase: LVD15_18900.
N-Acetyl-L-glutamate 5-semialdehyde <=> N-Acetyl-L-glutamate 5-phosphate. N-Acetyl-L-glutamate 5-semialdehyde + Orthophosphate + NADP+ <=> N-Acetyl-L-glutamate 5-phosphate + NADPH + H+ (R03443, EC 1.2.1.38). Catalysed by N-acetyl-gamma-glutamyl-phosphate reductase: argC (LVD15_13605), argC (LVD15_14555).
S-Adenosylmethioninamine + Putrescine <=> Spermidine. S-Adenosylmethioninamine + Putrescine <=> 5'-Methylthioadenosine + Spermidine (R01920, EC 2.5.1.16). Catalysed by spermidine synthase: LVD15_00500.
sn-Glycerol 3-phosphate <=> Glycerone phosphate. sn-Glycerol 3-phosphate + NAD+ <=> Glycerone phosphate + NADH + H+ (R00842, EC 1.1.1.94). Catalysed by glycerol-3-phosphate dehydrogenase (NAD(P)+): LVD15_13480.
sn-Glycerol 3-phosphate <=> Glycerone phosphate. sn-Glycerol 3-phosphate + NADP+ <=> Glycerone phosphate + NADPH + H+ (R00844, EC 1.1.1.94). Catalysed by glycerol-3-phosphate dehydrogenase (NAD(P)+): LVD15_13480.
sn-Glycerol 3-phosphate <=> 1-Acyl-sn-glycerol 3-phosphate. Acyl phosphate + sn-Glycerol 3-phosphate <=> 1-Acyl-sn-glycerol 3-phosphate + Orthophosphate (R12241, EC 2.3.1.275). Catalysed by acyl phosphate:glycerol-3-phosphate acyltransferase: plsY (LVD15_08470).
D-Ribulose 5-phosphate <=> D-Xylulose 5-phosphate (R01529, EC 5.1.3.1). Catalysed by ribulose-phosphate 3-epimerase: rpe (LVD15_21865).
2-Polyprenyl-6-methoxy-1,4-benzoquinone <=> 2-Polyprenyl-3-methyl-6-methoxy-1,4-benzoquinone. 2-Polyprenyl-6-methoxy-1,4-benzoquinone + S-Adenosyl-L-methionine <=> 2-Polyprenyl-3-methyl-6-methoxy-1,4-benzoquinone + S-Adenosyl-L-homocysteine (R08774). Catalysed by demethylmenaquinone methyltransferase / 2-methoxy-6-polyprenyl-1,4-benzoquinol methylase: ubiE.
D-Fructose 6-phosphate <=> D-Fructose 1,6-bisphosphate. ATP + D-Fructose 6-phosphate <=> ADP + D-Fructose 1,6-bisphosphate (R00756, EC 2.7.1.11). Catalysed by 6-phosphofructokinase 1: pfkA (LVD15_20570); ATP-dependent phosphofructokinase / diphosphate-dependent phosphofructokinase: LVD15_07430.
D-Fructose 1,6-bisphosphate <=> Glycerone phosphate + D-Glyceraldehyde 3-phosphate (R01068, EC 4.1.2.13). Catalysed by fructose-bisphosphate aldolase, class II: fbaA (LVD15_05770).
D-Glyceraldehyde 3-phosphate <=> Glycerone phosphate (R01015, EC 5.3.1.1). Catalysed by triosephosphate isomerase (TIM): tpiA (LVD15_08455).
D-Glyceraldehyde 3-phosphate <=> 3-Phospho-D-glyceroyl phosphate. D-Glyceraldehyde 3-phosphate + Orthophosphate + NAD+ <=> 3-Phospho-D-glyceroyl phosphate + NADH + H+ (R01061, EC 1.2.1.12). Catalysed by glyceraldehyde 3-phosphate dehydrogenase (phosphorylating): gap (LVD15_15055).
D-Glyceraldehyde 3-phosphate + D-Fructose 6-phosphate <=> D-Erythrose 4-phosphate + D-Xylulose 5-phosphate. D-Fructose 6-phosphate + D-Glyceraldehyde 3-phosphate <=> D-Erythrose 4-phosphate + D-Xylulose 5-phosphate (R01067, EC 2.2.1.1). Catalysed by transketolase: LVD15_16040.
D-Glyceraldehyde 3-phosphate + Sedoheptulose 7-phosphate <=> D-Xylulose 5-phosphate + D-Ribose 5-phosphate. Sedoheptulose 7-phosphate + D-Glyceraldehyde 3-phosphate <=> D-Ribose 5-phosphate + D-Xylulose 5-phosphate (R01641, EC 2.2.1.1). Catalysed by transketolase: LVD15_16040.
D-Ribose 5-phosphate <=> 5-Phospho-alpha-D-ribose 1-diphosphate. ATP + D-Ribose 5-phosphate <=> AMP + 5-Phospho-alpha-D-ribose 1-diphosphate (R01049, EC 2.7.6.1). Catalysed by ribose-phosphate pyrophosphokinase: prs (LVD15_13365), LVD15_13575.
D-Ribose 5-phosphate <=> D-Ribulose 5-phosphate (R01056, EC 5.3.1.6). Catalysed by ribose 5-phosphate isomerase B: rpiB (LVD15_05510), LVD15_26630.
D-Glyceraldehyde 3-phosphate + Sedoheptulose 7-phosphate <=> D-Erythrose 4-phosphate + D-Fructose 6-phosphate. Sedoheptulose 7-phosphate + D-Glyceraldehyde 3-phosphate <=> D-Erythrose 4-phosphate + D-Fructose 6-phosphate (R08575, EC 2.2.1.2). Catalysed by transaldolase: fsa (LVD15_25880).
D-Fructose 6-phosphate <=> D-Fructose 1,6-bisphosphate. D-Fructose 1,6-bisphosphate + H2O <=> D-Fructose 6-phosphate + Orthophosphate (R00762, EC 3.1.3.11). Catalysed by fructose-1,6-bisphosphatase I: fbp (LVD15_13085).
D-Fructose 6-phosphate <=> D-Fructose 1,6-bisphosphate. Diphosphate + D-Fructose 6-phosphate <=> Orthophosphate + D-Fructose 1,6-bisphosphate (R00764, EC 2.7.1.90). Catalysed by ATP-dependent phosphofructokinase / diphosphate-dependent phosphofructokinase: LVD15_07430.
2-Oxoadipate <=> Glutaryl-CoA. 2-Oxoadipate + CoA + NAD+ <=> Glutaryl-CoA + CO2 + NADH + H+ (R01933, EC 1.2.1.-). Catalysed by dihydrolipoyl dehydrogenase: lpdA, LVD15_25775; 2-oxoglutarate dehydrogenase E2 component (dihydrolipoamide succinyltransferase): odhB, LVD15_13775.
Glutaryl-CoA <=> Crotonoyl-CoA. Glutaryl-CoA + Electron-transferring flavoprotein <=> Crotonoyl-CoA + Reduced electron-transferring flavoprotein + CO2 (R02488, EC 1.3.8.6). Catalysed by glutaryl-CoA dehydrogenase: LVD15_23780.
Indole <=> L-Tryptophan. L-Serine + Indole <=> L-Tryptophan + H2O (R00674, EC 4.2.1.20). Catalysed by tryptophan synthase alpha chain: trpA; tryptophan synthase beta chain: trpB.
Agmatine <=> Putrescine. Agmatine + H2O <=> Putrescine + Urea (R01157, EC 3.5.3.11). Catalysed by agmatinase: LVD15_16675.
Agmatine <=> N-Carbamoylputrescine. Agmatine + H2O <=> N-Carbamoylputrescine + Ammonia (R01416, EC 3.5.3.12). Catalysed by agmatine deiminase: LVD15_16020.
Propanoyl-CoA <=> (S)-Methylmalonyl-CoA. ATP + Propanoyl-CoA + HCO3- <=> ADP + Orthophosphate + (S)-Methylmalonyl-CoA (R01859, EC 6.4.1.3). Catalysed by propionyl-CoA carboxylase beta subunit: LVD15_12695.
Prephenate <=> 3-(4-Hydroxyphenyl)pyruvate. Prephenate + NAD+ <=> 3-(4-Hydroxyphenyl)pyruvate + CO2 + NADH + H+ (R01728, EC 1.3.1.12). Catalysed by prephenate dehydrogenase: LVD15_25795.
Isocitrate <=> Oxalosuccinate. Isocitrate + NADP+ <=> Oxalosuccinate + NADPH + H+ (R01899, EC 1.1.1.42). Catalysed by isocitrate dehydrogenase: LVD15_04960.
Oxalosuccinate <=> 2-Oxoglutarate. Oxalosuccinate <=> 2-Oxoglutarate + CO2 (R00268, EC 1.1.1.42). Catalysed by isocitrate dehydrogenase: LVD15_04960.
(S)-Malate <=> Fumarate. (S)-Malate <=> Fumarate + H2O (R01082, EC 4.2.1.2). Catalysed by fumarate hydratase, class II: fumC (LVD15_08495).
D-Glucose 1-phosphate <=> alpha-D-Glucose 6-phosphate (R00959, EC 5.4.2.2). Catalysed by phosphoglucomutase: LVD15_16305.
alpha-D-Glucose 6-phosphate <=> beta-D-Glucose 6-phosphate (R02739, EC 5.3.1.9). Catalysed by glucose-6-phosphate isomerase: pgi (LVD15_19805).
beta-D-Glucose 6-phosphate <=> D-Glucono-1,5-lactone 6-phosphate. beta-D-Glucose 6-phosphate + NADP+ <=> D-Glucono-1,5-lactone 6-phosphate + NADPH + H+ (R02736, EC 1.1.1.363, 1.1.1.49). Catalysed by glucose-6-phosphate 1-dehydrogenase: zwf (LVD15_26620).
D-Glucono-1,5-lactone 6-phosphate <=> 6-Phospho-D-gluconate. D-Glucono-1,5-lactone 6-phosphate + H2O <=> 6-Phospho-D-gluconate (R02035, EC 3.1.1.31). Catalysed by 6-phosphogluconolactonase: pgl (LVD15_26615); 6-phosphogluconolactonase: LVD15_23440.
6-Phospho-D-gluconate <=> D-Ribulose 5-phosphate. 6-Phospho-D-gluconate + NADP+ <=> D-Ribulose 5-phosphate + CO2 + NADPH + H+ (R01528, EC 1.1.1.44). Catalysed by 6-phosphogluconate dehydrogenase: gndA (LVD15_26625).
6-Phospho-D-gluconate <=> D-Ribulose 5-phosphate. 6-Phospho-D-gluconate + NAD+ <=> D-Ribulose 5-phosphate + CO2 + NADH + H+ (R10221, EC 1.1.1.343). Catalysed by 6-phosphogluconate dehydrogenase: gndA.
beta-D-Glucose 6-phosphate <=> D-Glucono-1,5-lactone 6-phosphate. beta-D-Glucose 6-phosphate + NAD+ <=> D-Glucono-1,5-lactone 6-phosphate + NADH + H+ (R10907, EC 1.1.1.363). Catalysed by glucose-6-phosphate 1-dehydrogenase: zwf.
alpha-D-Glucose 6-phosphate <=> beta-D-Fructose 6-phosphate (R02740, EC 5.3.1.9). Catalysed by glucose-6-phosphate isomerase: pgi.
alpha-D-Glucose 6-phosphate <=> D-Fructose 6-phosphate (R13199, EC 5.3.1.9). Catalysed by glucose-6-phosphate isomerase: pgi.
D-Glucose 1-phosphate <=> D-Glucose 6-phosphate (R08639, EC 5.4.2.2). Catalysed by phosphoglucomutase: LVD15_16305.
D-Glucose 6-phosphate <=> D-Glucose. ATP + D-Glucose <=> ADP + D-Glucose 6-phosphate (R00299, EC 2.7.1.2). Catalysed by glucokinase: LVD15_00685, LVD15_19225, LVD15_20560.
D-Glucono-1,5-lactone <=> D-Gluconic acid. D-Glucono-1,5-lactone + H2O <=> D-Gluconic acid (R01519, EC 3.1.1.17). Catalysed by gluconolactonase: LVD15_13790.
D-Gluconic acid <=> 6-Phospho-D-gluconate. ATP + D-Gluconic acid <=> ADP + 6-Phospho-D-gluconate (R01737, EC 2.7.1.12). Catalysed by gluconokinase: LVD15_16805.
D-Glucose 6-phosphate <=> D-Fructose 6-phosphate (R00771, EC 5.3.1.9). Catalysed by glucose-6-phosphate isomerase: pgi.
1D-myo-Inositol 3-phosphate <=> myo-Inositol. 1D-myo-Inositol 3-phosphate + H2O <=> myo-Inositol + Orthophosphate (R01187, EC 3.1.3.25). Catalysed by myo-inositol-1(or 4)-monophosphatase: LVD15_09635.
Starch <=> Maltose + Dextrin. Starch <=> Dextrin + Maltose (R02112, EC 3.2.1.1). Catalysed by alpha-amylase: LVD15_22470, LVD15_22550; alpha-amylase: LVD15_20440.
Maltodextrin <=> Maltose. Maltodextrin + H2O <=> Maltose (R11262, EC 3.2.1.1). Catalysed by alpha-amylase: LVD15_22470, LVD15_22550; alpha-amylase: LVD15_20440.
alpha,alpha-Trehalose <=> D-Glucose. alpha,alpha-Trehalose + H2O <=> 2 D-Glucose (R00010, EC 3.2.1.28). Catalysed by alpha,alpha-trehalase: treF (LVD15_18365).
L-Homoserine <=> O-Succinyl-L-homoserine. Succinyl-CoA + L-Homoserine <=> CoA + O-Succinyl-L-homoserine (R01777, EC 2.3.1.46). Catalysed by homoserine O-acetyltransferase/O-succinyltransferase: metX (LVD15_09605).
Succinate <=> Succinyl-CoA. ATP + Succinate + CoA <=> ADP + Orthophosphate + Succinyl-CoA (R00405, EC 6.2.1.5). Catalysed by succinyl-CoA synthetase alpha subunit: sucD (LVD15_02295); succinyl-CoA synthetase beta subunit: sucC (LVD15_16290).
Succinate <=> Fumarate. Quinone + Succinate <=> Hydroquinone + Fumarate (R02164, EC 1.3.5.1). Catalysed by succinate dehydrogenase flavoprotein subunit: LVD15_00540.
L-Threonine <=> Glycine. L-Threonine <=> Glycine + Acetaldehyde (R00751, EC 4.1.2.48). Catalysed by threonine aldolase: LVD15_10020.
L-Threonine <=> 2-Oxobutanoate. L-Threonine <=> 2-Oxobutanoate + Ammonia (R00996, EC 4.3.1.19). Catalysed by threonine dehydratase: ilvA.
Links Echinenone and 3'-Hydroxyechinenone. Echinenone + 2 Reduced ferredoxin + H+ + Oxygen <=> 3'-Hydroxyechinenone + 2 Oxidized ferredoxin + H2O (R07561, EC 1.14.15.24). Catalysed by beta-carotene 3-hydroxylase: LVD15_25370.
Links 3'-Hydroxyechinenone and Adonixanthin. 3'-Hydroxyechinenone + 2 Reduced ferredoxin + H+ + Oxygen <=> Adonixanthin + 2 Oxidized ferredoxin + H2O (R07569, EC 1.14.15.24). Catalysed by beta-carotene 3-hydroxylase: LVD15_25370.
Echinenone <=> 3-Hydroxyechinenone. Echinenone + 2 Reduced ferredoxin + H+ + Oxygen <=> 3-Hydroxyechinenone + 2 Oxidized ferredoxin + H2O (R07562, EC 1.14.15.24). Catalysed by beta-carotene 3-hydroxylase: LVD15_25370.
3-Hydroxyechinenone <=> Adonixanthin. 3-Hydroxyechinenone + 2 Reduced ferredoxin + H+ + Oxygen <=> Adonixanthin + 2 Oxidized ferredoxin + H2O (R07570, EC 1.14.15.24). Catalysed by beta-carotene 3-hydroxylase: LVD15_25370.
Penicillin <=> 6-Aminopenicillanate. Penicillin + H2O <=> Carboxylate + 6-Aminopenicillanate (R02170, EC 3.5.1.11). Catalysed by penicillin G amidase: LVD15_16095.
Fe-coproporphyrin III <=> Coproporphyrin III. Fe-coproporphyrin III + 2 H+ <=> Coproporphyrin III + Fe2+ (R11329, EC 4.99.1.9). Catalysed by protoporphyrin/coproporphyrin ferrochelatase: hemH.
Aminofructose 6-phosphate <=> Iminoerythrose 4-phosphate. Aminofructose 6-phosphate + D-Ribose 5-phosphate <=> Iminoerythrose 4-phosphate + Sedoheptulose 7-phosphate (R06590, EC 2.2.1.1). Catalysed by transketolase: LVD15_16040.
AMP <=> ADP. ATP + AMP <=> 2 ADP (R00127, EC 2.7.4.3). Catalysed by adenylate kinase: LVD15_09800.
IMP <=> 1-(5'-Phosphoribosyl)-5-formamido-4-imidazolecarboxamide. IMP + H2O <=> 1-(5'-Phosphoribosyl)-5-formamido-4-imidazolecarboxamide (R01127, EC 3.5.4.10). Catalysed by phosphoribosylaminoimidazolecarboxamide formyltransferase / IMP cyclohydrolase: purH (LVD15_10515).
IMP <=> Xanthosine 5'-phosphate. IMP + NAD+ + H2O <=> Xanthosine 5'-phosphate + NADH + H+ (R01130, EC 1.1.1.205). Catalysed by IMP dehydrogenase: guaB (LVD15_08965).
Xanthosine 5'-phosphate <=> Xanthine. Xanthosine 5'-phosphate + Diphosphate <=> Xanthine + 5-Phospho-alpha-D-ribose 1-diphosphate (R02142, EC 2.4.2.8). Catalysed by hypoxanthine phosphoribosyltransferase: hpt (LVD15_09805).
Xanthosine 5'-phosphate <=> Xanthosine. Xanthosine 5'-phosphate + H2O <=> Xanthosine + Orthophosphate (R02719, EC 3.1.3.5). Catalysed by 5'-nucleotidase: LVD15_21365; 5'/3'-nucleotidase: surE (LVD15_14990); 5'-nucleotidase / UDP-sugar diphosphatase: LVD15_01555.
Xanthosine <=> Xanthine. Xanthosine + Orthophosphate <=> Xanthine + alpha-D-Ribose 1-phosphate (R02297, EC 2.4.2.1). Catalysed by purine-nucleoside phosphorylase: LVD15_08630.
L-Asparagine <=> L-Aspartate. L-Asparagine + H2O <=> L-Aspartate + Ammonia (R00485, EC 3.5.1.1). Catalysed by L-asparaginase: LVD15_14700; L-asparaginase / beta-aspartyl-peptidase: LVD15_04075, LVD15_07105.
Sulfate <=> Adenylyl sulfate. ATP + Sulfate <=> Diphosphate + Adenylyl sulfate (R00529, EC 2.7.7.4). Catalysed by sulfate adenylyltransferase subunit 1: cysN (LVD15_05825); sulfate adenylyltransferase subunit 2: cysD (LVD15_05830).
N-Acetylornithine <=> L-Ornithine. N-Acetylornithine + H2O <=> Acetate + L-Ornithine (R00669, EC 3.5.1.16). Catalysed by acetylornithine deacetylase: LVD15_14530.
Ethanol <=> Acetaldehyde. Ethanol + NADP+ <=> Acetaldehyde + NADPH + H+ (R00746, EC 1.1.1.2). Catalysed by alcohol dehydrogenase (NADP+): LVD15_20795, LVD15_24140.
5-Phosphoribosylamine <=> 5-Phospho-alpha-D-ribose 1-diphosphate. 5-Phosphoribosylamine + Diphosphate + L-Glutamate <=> L-Glutamine + 5-Phospho-alpha-D-ribose 1-diphosphate + H2O (R01072, EC 2.4.2.14). Catalysed by amidophosphoribosyltransferase: LVD15_24915.
L-Leucine <=> 4-Methyl-2-oxopentanoate. L-Leucine + H2O + NAD+ <=> 4-Methyl-2-oxopentanoate + Ammonia + NADH + H+ (R01088, EC 1.4.1.9). Catalysed by leucine dehydrogenase: LVD15_07300.
L-Leucine <=> 4-Methyl-2-oxopentanoate. L-Leucine + 2-Oxoglutarate <=> 4-Methyl-2-oxopentanoate + L-Glutamate (R01090, EC 2.6.1.42). Catalysed by branched-chain amino acid aminotransferase: LVD15_12940, LVD15_13285.
Butanoyl-CoA <=> Crotonoyl-CoA. Butanoyl-CoA + FAD <=> FADH2 + Crotonoyl-CoA (R01175, EC 1.3.8.1). Catalysed by butyryl-CoA dehydrogenase: LVD15_06800.
alpha-D-Glucose <=> beta-D-Glucose (R01602, EC 5.1.3.3). Catalysed by aldose 1-epimerase: LVD15_01455.
beta-D-Glucose <=> beta-D-Glucose 6-phosphate. ATP + beta-D-Glucose <=> ADP + beta-D-Glucose 6-phosphate (R01600, EC 2.7.1.2). Catalysed by glucokinase: LVD15_00685, LVD15_19225, LVD15_20560.
beta-D-Glucose <=> beta-D-Glucose 6-phosphate. Polyphosphate + beta-D-Glucose <=> Polyphosphate + beta-D-Glucose 6-phosphate (R02187, EC 2.7.1.63). Catalysed by polyphosphate glucokinase: LVD15_20430.
alpha-D-Glucose <=> alpha-D-Glucose 6-phosphate. ATP + alpha-D-Glucose <=> ADP + alpha-D-Glucose 6-phosphate (R01786, EC 2.7.1.2). Catalysed by glucokinase: LVD15_00685, LVD15_19225, LVD15_20560.
alpha-D-Glucose <=> alpha-D-Glucose 6-phosphate. Polyphosphate + alpha-D-Glucose <=> Polyphosphate + alpha-D-Glucose 6-phosphate (R02189, EC 2.7.1.63). Catalysed by polyphosphate glucokinase: LVD15_20430.
N-Acetylornithine <=> N-Acetyl-L-glutamate 5-semialdehyde. N-Acetylornithine + 2-Oxoglutarate <=> N-Acetyl-L-glutamate 5-semialdehyde + L-Glutamate (R02283, EC 2.6.1.11). Catalysed by acetylornithine/N-succinyldiaminopimelate aminotransferase: LVD15_13600, LVD15_14545, LVD15_24905.
Bilirubin beta-diglucuronide <=> D-Urobilinogen. Bilirubin beta-diglucuronide + 2 H2O + 3 Reduced acceptor <=> D-Urobilinogen + 2 D-Glucuronate + 3 Acceptor (R04979, EC 3.2.1.31). Catalysed by beta-glucuronidase: LVD15_04415, LVD15_22410.
Prunasin <=> Mandelonitrile. Prunasin + H2O <=> Mandelonitrile + D-Glucose (R02558, EC 3.2.1.21). Catalysed by beta-glucosidase: LVD15_02775, LVD15_03395, LVD15_03405, LVD15_06670, bglX, LVD15_14880, LVD15_14915, LVD15_19255, LVD15_25900.
Prunasin <=> Amygdalin. Prunasin + D-Glucose <=> Amygdalin + H2O (R02985, EC 3.2.1.21). Catalysed by beta-glucosidase: LVD15_02775, LVD15_03395, LVD15_03405, LVD15_06670, bglX, LVD15_14880, LVD15_14915, LVD15_19255, LVD15_25900.
(S)-3-Hydroxybutanoyl-CoA <=> Crotonoyl-CoA. (S)-3-Hydroxybutanoyl-CoA <=> Crotonoyl-CoA + H2O (R03026, EC 4.2.1.150, 4.2.1.17). Catalysed by enoyl-CoA hydratase: LVD15_13070; short-chain-enoyl-CoA hydratase: LVD15_04740.
(S)-2-Methylbutanoyl-CoA <=> 2-Methylbut-2-enoyl-CoA. (S)-2-Methylbutanoyl-CoA + Acceptor <=> 2-Methylbut-2-enoyl-CoA + Reduced acceptor (R03172, EC 1.3.8.1). Catalysed by butyryl-CoA dehydrogenase: LVD15_06800.
5-Phosphoribosylamine <=> 5'-Phosphoribosylglycinamide. ATP + 5-Phosphoribosylamine + Glycine <=> ADP + Orthophosphate + 5'-Phosphoribosylglycinamide (R04144, EC 6.3.4.13). Catalysed by phosphoribosylamine---glycine ligase: purD (LVD15_05120).
5'-Phosphoribosylglycinamide <=> 5'-Phosphoribosyl-N-formylglycinamide. 10-Formyltetrahydrofolate + 5'-Phosphoribosylglycinamide <=> Tetrahydrofolate + 5'-Phosphoribosyl-N-formylglycinamide (R04325, EC 2.1.2.2). Catalysed by phosphoribosylglycinamide formyltransferase 1: purN (LVD15_10510).
5'-Phosphoribosyl-N-formylglycinamide <=> 2-(Formamido)-N1-(5'-phosphoribosyl)acetamidine. ATP + 5'-Phosphoribosyl-N-formylglycinamide + L-Glutamine + H2O <=> ADP + Orthophosphate + 2-(Formamido)-N1-(5'-phosphoribosyl)acetamidine + L-Glutamate (R04463, EC 6.3.5.3). Catalysed by phosphoribosylformylglycinamidine synthase: purL (LVD15_13590).
2-(Formamido)-N1-(5'-phosphoribosyl)acetamidine <=> Aminoimidazole ribotide. ATP + 2-(Formamido)-N1-(5'-phosphoribosyl)acetamidine <=> ADP + Orthophosphate + Aminoimidazole ribotide (R04208, EC 6.3.3.1). Catalysed by phosphoribosylformylglycinamidine cyclo-ligase: LVD15_07980.
Aminoimidazole ribotide <=> 5-Carboxyamino-1-(5-phospho-D-ribosyl)imidazole. ATP + Aminoimidazole ribotide + HCO3- <=> ADP + Orthophosphate + 5-Carboxyamino-1-(5-phospho-D-ribosyl)imidazole (R07404, EC 6.3.4.18). Catalysed by 5-(carboxyamino)imidazole ribonucleotide synthase: LVD15_06995.
5-Carboxyamino-1-(5-phospho-D-ribosyl)imidazole <=> 1-(5-Phospho-D-ribosyl)-5-amino-4-imidazolecarboxylate (R07405, EC 5.4.99.18). Catalysed by 5-(carboxyamino)imidazole ribonucleotide mutase: purE (LVD15_06990).
1-(5-Phospho-D-ribosyl)-5-amino-4-imidazolecarboxylate <=> 1-(5'-Phosphoribosyl)-5-amino-4-(N-succinocarboxamide)-imidazole. ATP + 1-(5-Phospho-D-ribosyl)-5-amino-4-imidazolecarboxylate + L-Aspartate <=> ADP + Orthophosphate + 1-(5'-Phosphoribosyl)-5-amino-4-(N-succinocarboxamide)-imidazole (R04591, EC 6.3.2.6). Catalysed by phosphoribosylaminoimidazole-succinocarboxamide synthase: LVD15_26520.
1-(5'-Phosphoribosyl)-5-amino-4-(N-succinocarboxamide)-imidazole <=> 1-(5'-Phosphoribosyl)-5-amino-4-imidazolecarboxamide. 1-(5'-Phosphoribosyl)-5-amino-4-(N-succinocarboxamide)-imidazole <=> Fumarate + 1-(5'-Phosphoribosyl)-5-amino-4-imidazolecarboxamide (R04559, EC 4.3.2.2). Catalysed by adenylosuccinate lyase: purB (LVD15_14405).
1-(5'-Phosphoribosyl)-5-amino-4-imidazolecarboxamide <=> 1-(5'-Phosphoribosyl)-5-formamido-4-imidazolecarboxamide. 10-Formyltetrahydrofolate + 1-(5'-Phosphoribosyl)-5-amino-4-imidazolecarboxamide <=> Tetrahydrofolate + 1-(5'-Phosphoribosyl)-5-formamido-4-imidazolecarboxamide (R04560, EC 2.1.2.3). Catalysed by phosphoribosylaminoimidazolecarboxamide formyltransferase / IMP cyclohydrolase: purH.
(2S,3S)-3-Hydroxy-2-methylbutanoyl-CoA <=> 2-Methylbut-2-enoyl-CoA. (2S,3S)-3-Hydroxy-2-methylbutanoyl-CoA <=> 2-Methylbut-2-enoyl-CoA + H2O (R04204, EC 4.2.1.17). Catalysed by enoyl-CoA hydratase: LVD15_13070.
2-Octaprenyl-6-methoxy-1,4-benzoquinone <=> 2-Octaprenyl-3-methyl-6-methoxy-1,4-benzoquinone. 2-Octaprenyl-6-methoxy-1,4-benzoquinone + S-Adenosyl-L-methionine <=> 2-Octaprenyl-3-methyl-6-methoxy-1,4-benzoquinone + S-Adenosyl-L-homocysteine (R04990). Catalysed by demethylmenaquinone methyltransferase / 2-methoxy-6-polyprenyl-1,4-benzoquinol methylase: ubiE.
D-Fructose <=> D-Fructose 6-phosphate. ATP + D-Fructose <=> ADP + D-Fructose 6-phosphate (R00760, EC 2.7.1.4). Catalysed by fructokinase: LVD15_02310.
Sucrose <=> D-Fructose. Sucrose + H2O <=> D-Fructose + D-Glucose (R00801, EC 3.2.1.20). Catalysed by alpha-glucosidase: LVD15_17855, LVD15_18460, LVD15_20455, LVD15_23195.
UDP-glucose <=> alpha,alpha'-Trehalose 6-phosphate. UDP-glucose + alpha-D-Glucose 6-phosphate <=> UDP + alpha,alpha'-Trehalose 6-phosphate (R02737, EC 2.4.1.15). Catalysed by trehalose 6-phosphate synthase/phosphatase: LVD15_20540.
alpha,alpha'-Trehalose 6-phosphate <=> alpha,alpha-Trehalose. alpha,alpha'-Trehalose 6-phosphate + H2O <=> alpha,alpha-Trehalose + Orthophosphate (R02778, EC 3.1.3.12). Catalysed by trehalose 6-phosphate synthase/phosphatase: LVD15_20540.
(S)-3-Methyl-2-oxopentanoic acid + Enzyme N6-(lipoyl)lysine <=> [Dihydrolipoyllysine-residue (2-methylpropanoyl)transferase] S-(2-methylbutanoyl)dihydrolipoyllysine + CO2 (R04225, EC 1.2.4.4). Catalysed by 2-oxoisovalerate dehydrogenase E1 component: LVD15_09410, LVD15_25655.
Enzyme N6-(dihydrolipoyl)lysine + NAD+ <=> Enzyme N6-(lipoyl)lysine + NADH + H+ (R07618, EC 1.8.1.4). Catalysed by dihydrolipoyl dehydrogenase: lpdA, LVD15_25775.

[Other genes on the map]
plsX (LVD15_13425): phosphate acyltransferase PlsX [K03621; EC 2.3.1.274]
LVD15_16025: carbon-nitrogen hydrolase [K12251; EC 3.5.1.53]

[Modules complete in this genome]
Lysine biosynthesis, DAP aminotransferase pathway, aspartate => lysine (M00527)
Tryptophan biosynthesis, chorismate => tryptophan (M00023)
C10-C20 isoprenoid biosynthesis, bacteria (M00364)
Histidine biosynthesis, PRPP => histidine (M00026)
Pantothenate biosynthesis, valine/L-aspartate => pantothenate (M00119)
Threonine biosynthesis, aspartate => homoserine => threonine (M00018)
Heme biosynthesis, plants and bacteria, glutamate => heme (M00121)
C5 isoprenoid biosynthesis, non-mevalonate pathway (M00096)
dTDP-L-Rha biosynthesis, Glc-1P => dTDP-L-Rha (M00793)

[Related pathways]
Glycolysis / Gluconeogenesis; Citrate cycle (TCA cycle); Pentose phosphate pathway; Ascorbate and aldarate metabolism; Ubiquinone and other terpenoid-quinone biosynthesis; Arginine biosynthesis; Purine metabolism; Alanine, aspartate and glutamate metabolism; Glycine, serine and threonine metabolism; Monobactam biosynthesis; Cysteine and methionine metabolism; Valine, leucine and isoleucine degradation; Valine, leucine and isoleucine biosynthesis; Lysine biosynthesis; Carbapenem biosynthesis; Histidine metabolism; Tryptophan metabolism; Phenylalanine, tyrosine and tryptophan biosynthesis; Novobiocin biosynthesis; Cyanoamino acid metabolism; Starch and sucrose metabolism; Streptomycin biosynthesis; Polyketide sugar unit biosynthesis; Acarbose and validamycin biosynthesis; Glycerophospholipid metabolism; alpha-Linolenic acid metabolism; Glyoxylate and dicarboxylate metabolism; Butanoate metabolism; Riboflavin metabolism; Pantothenate and CoA biosynthesis; Porphyrin metabolism; Terpenoid backbone biosynthesis; Carotenoid biosynthesis; Biosynthesis of various other secondary metabolites; Biosynthesis of various antibiotics; Biosynthesis of various plant secondary metabolites
